One subsystem of AGORA2 Streptococcus sanguinis SK355, a genome-scale metabolic model of Streptococcus sanguinis SK355, version 2.01: 6 reactions and 6 genes.

1. D-2,3-Dikety 4-deoxy-epi-inisitol dehydratase, EC 3.7.1.22
   D-2,3-Diketo 4-deoxy-epi-inositol + H2O → 5-Deoxy glucuronic acid + H+  (cytosol)
   Genes: HMPREF9389_RS06260
   MetaNetX MNXR75503

2. Myo-Inositol 1-Phosphatase, EC 3.1.3.25
   H2O + 1D-myo-inositol 1-phosphate(2-) → myo-inositol + phosphate  (cytosol)
   Genes: HMPREF9389_RS03955
   Rhea 27673; KEGG R01185; MetaNetX MNXR101570

3. Myo-Inositol 3-Phosphatase, EC 3.1.3.25
   H2O + 1D-myo-inositol 3-phosphate(2-) → myo-inositol + phosphate  (cytosol)
   Genes: HMPREF9389_RS03955
   Rhea 30742; KEGG R01187; MetaNetX MNXR101574

4. Myo-Inositol 4-Phosphatase, EC 3.1.3.25
   H2O + 1D-myo-inositol 4-phosphate(2-) → myo-inositol + phosphate  (cytosol)
   Genes: HMPREF9389_RS03955
   Rhea 30738; KEGG R01186; MetaNetX MNXR101579

5. myo-Inositol-hexakisphosphate 6-phosphohydrolase
   H2O + myo-inositol hexakisphosphate(12-) ⇌ myo-inositol 1,3,4,5,6-pentakisphosphate(10-) + phosphate  (cytosol)
   Genes: HMPREF9389_RS06080 or HMPREF9389_RS04240 or WP_032906391.1

6. ATP:1-phosphatidyl-1D-myo-inositol-4-phosphate 5-phosphotransferase
   ATP + 1-phosphatidyl-1D-myo-inositol 4-phosphate(3-) ⇌ ADP + H+ + phosphatidylinositol 4,5-bisphosphate  (cytosol)
   Genes: WP_002930907.1

Genes: HMPREF9389_RS06260, HMPREF9389_RS03955, HMPREF9389_RS06080, HMPREF9389_RS04240, WP_032906391.1, WP_002930907.1

Subsystem: Inositol phosphate metabolism